yeast (arianccbasile/FBA_OLISSIPO_Winter_School): Arginine and proline metabolism
Organism: an organism or community that the file does not name
26 reactions and 22 genes.
The model file names no subsystems; reactions are grouped by the subsystem or pathway that their identifiers have in BiGG, VMH, KEGG or MetaCyc, so a group may be only a fragment of its pathway.

1. Adenosylmethionine decarboxylase (ADMDC), EC 4.1.1.50
   S-Adenosyl-L-methionine + H+ -> S-Adenosylmethioninamine + CO2  (cytosol)
   Genes: sp_P21182_DCAM_YEAST

2. Spermidine synthase (SPMS), EC 2.5.1.16
   S-Adenosylmethioninamine + Putrescine -> 5-Methylthioadenosine + H+ + Spermidine  (cytosol)
   Genes: sp_Q12074_SPEE_YEAST

3. Methylthioadenosine nucleosidase (MTAN), EC 3.2.2.9
   5-Methylthioadenosine + H2O -> 5-Methylthio-D-ribose + Adenine  (cytosol)

4. 5-methylthioribose kinase (MTRK), EC 2.7.1.100
   5-Methylthio-D-ribose + ATP -> ADP + H+ + 5-Methylthio-5-deoxy-D-ribose 1-phosphate  (cytosol)
   Genes: sp_Q06489_MTNA_YEAST

5. 5-methylthioribose-1-phosphate isomerase (MTRI), EC 5.3.1.23
   5-Methylthio-5-deoxy-D-ribose 1-phosphate <-> 5-Methylthio-5-deoxy-D-ribulose 1-phosphate  (cytosol)
   Genes: G_sp_P14741_EI2BA_YEAST or sp_Q06489_MTNA_YEAST

6. 5-Methylthio-5-deoxy-D-ribulose 1-phosphate dehydratase (MDRPD), EC 4.2.1.109
   5-Methylthio-5-deoxy-D-ribulose 1-phosphate -> H2O + 2,3-diketo-5-methylthio-1-phosphopentane  (cytosol)
   Genes: sp_P47095_MTNB_YEAST

7. 2 3 diketo 5 methylthio 1 phosphopentane degradation reaction (DKMPPD2)
   3 H2O + 2,3-diketo-5-methylthio-1-phosphopentane -> Formate + 6 H+ + Phosphate + 2-keto-4-methylthiobutyrate  (cytosol)
   Genes: G_sp_P32626_ENOPH_YEAST and sp_Q03677_MTND_YEAST

8. 2-keto-4-methylthiobutyrate transamination (UNK3), EC 2.6.1.5, 2.6.1.57
   L-Glutamate + 2-keto-4-methylthiobutyrate -> 2-Oxoglutarate + L-Methionine  (cytosol)

9. 4-aminobutyrate transaminase (ABTA), EC 2.6.1.19
   4-Aminobutanoate + 2-Oxoglutarate -> L-Glutamate + Succinic semialdehyde  (cytosol)
   Genes: sp_P17649_GABAT_YEAST

10. Glutamate 5-kinase (GLU5K), EC 2.7.2.11
   ATP + L-Glutamate -> ADP + L-Glutamate 5-phosphate  (cytosol)
   Genes: sp_P32264_PROB_YEAST

11. Glutamate-5-semialdehyde dehydrogenase (G5SD), EC 1.2.1.41
   L-Glutamate 5-phosphate + H+ + NADPH -> L-Glutamate 5-semialdehyde + NADP+ + Phosphate  (cytosol)
   Genes: sp_P54885_PROA_YEAST

12. L-glutamate 5-semialdehyde dehydratase (spontaneous) (G5SADs)
   L-Glutamate 5-semialdehyde -> 1-Pyrroline-5-carboxylate + H+ + H2O  (cytosol)
   Genes: none (spontaneous)

13. Pyrroline-5-carboxylate reductase (P5CR), EC 1.5.1.2
   1-Pyrroline-5-carboxylate + 2 H+ + NADPH -> NADP+ + L-Proline  (cytosol)
   Genes: sp_P32263_P5CR_YEAST

14. 1-pyrroline-5-carboxylate dehydrogenase (P5CD), EC 1.2.1.88, 1.5.1.12
   1-Pyrroline-5-carboxylate + 2 H2O + NAD+ <-> L-Glutamate + H+ + NADH  (cytosol)

15. Glutamate 5 semialdehyde dehydrogenase (G5SD2), EC 1.2.1.41
   L-Glutamate 5-phosphate + H+ + NADH -> L-Glutamate 5-semialdehyde + NAD+ + Phosphate  (cytosol)
   Genes: sp_P54885_PROA_YEAST

16. Succinate-semialdehyde dehydrogenase (NAD) (SSALx), EC 1.2.1.24
   H2O + NAD+ + Succinic semialdehyde -> 2 H+ + NADH + Succinate  (cytosol)
   Genes: sp_P38694_MSC7_YEAST

17. Succinate-semialdehyde dehydrogenase (NADP) (SSALy), EC 1.2.1.79
   H2O + NADP+ + Succinic semialdehyde -> 2 H+ + NADPH + Succinate  (cytosol)
   Genes: G_sp_P38067_UGA2_YEAST or sp_P38694_MSC7_YEAST

18. Ornithine transaminase (ORNTA), EC 2.6.1.13
   2-Oxoglutarate + Ornithine -> L-Glutamate + L-Glutamate 5-semialdehyde  (cytosol)
   Genes: sp_P07991_OAT_YEAST

19. Putrescine Transaminase (PTRCTA), EC 2.6.1.82
   2-Oxoglutarate + Putrescine -> 4-Aminobutanal + L-Glutamate  (cytosol)

20. Aminobutyraldehyde dehydrogenase (ABUTD), EC 1.2.1.3
   4-Aminobutanal + H2O + NAD+ -> 4-Aminobutanoate + 2 H+ + NADH  (cytosol)
   Genes: sp_P38694_MSC7_YEAST

21. 5  methylthioadenosine phosphorylase (MTAP), EC 2.4.2.28
   5-Methylthioadenosine + Phosphate -> Adenine + 5-Methylthio-5-deoxy-D-ribose 1-phosphate  (cytosol)
   Genes: sp_Q07938_MTAP_YEAST

22. Carbamoyl-phosphate synthase (glutamine-hydrolysing) (CBPS), EC 6.3.5.5
   2 ATP + L-Glutamine + H2O + Bicarbonate -> 2 ADP + Carbamoyl phosphate + L-Glutamate + 2 H+ + Phosphate  (cytosol)
   Genes: G_sp_P07259_PYR1_YEAST or (G_sp_P03965_CARB_YEAST and sp_P07258_CARA_YEAST)

23. Ornithine carbamoyltransferase (OCBT), EC 2.1.3.3
   Carbamoyl phosphate + Ornithine <-> L-Citrulline + H+ + Phosphate  (cytosol)
   Genes: sp_P05150_OTC_YEAST

24. Argininosuccinate synthase (ARGSS), EC 6.3.4.5
   L-Aspartate + ATP + L-Citrulline -> AMP + N(omega)-(L-Arginino)succinate + H+ + Diphosphate  (cytosol)
   Genes: sp_P22768_ASSY_YEAST

25. Argininosuccinate lyase (ARGSL), EC 4.3.2.1
   N(omega)-(L-Arginino)succinate <-> L-Arginine + Fumarate  (cytosol)
   Genes: sp_P04076_ARLY_YEAST

26. Ornithine Decarboxylase (ORNDC), EC 4.1.1.17
   H+ + Ornithine -> CO2 + Putrescine  (cytosol)
   Genes: sp_P08432_DCOR_YEAST